Pathway: Nucleotide metabolism - Mycobacterium avium 104
KEGG pathway mav01232
Organism: Mycobacterium avium 104 (Prokaryotes > Bacteria > Actinomycetota > Mycobacterium)
Genes are placed on KEGG's reference pathway by orthology. The organism may not use every step.
Class: Pathway map

## Deoxyribonucleotide biosynthesis, ADP/GDP/CDP/UDP => dATP/dGTP/dCTP/dUTP (module M00053, complete in this genome)
Step 1: ADP => dADP. dADP + Thioredoxin disulfide + H2O <=> Thioredoxin + ADP (R02017, EC 1.17.4.1). Catalysed by ribonucleoside-diphosphate reductase alpha chain: MAV_3919; ribonucleoside-diphosphate reductase beta chain: MAV_3913, MAV_4937.
Step 2: dADP <=> dATP. ATP + dADP <=> ADP + dATP (R01137, EC 2.7.4.6). Catalysed by nucleoside-diphosphate kinase: MAV_1727.
Step 3: New starting compound: GDP => dGDP. dGDP + Thioredoxin disulfide + H2O <=> GDP + Thioredoxin (R02019, EC 1.17.4.1). Catalysed by ribonucleoside-diphosphate reductase alpha chain: MAV_3919; ribonucleoside-diphosphate reductase beta chain: MAV_3913, MAV_4937.
Step 4: dGDP <=> dGTP. ATP + dGDP <=> ADP + dGTP (R01857, EC 2.7.4.6). Catalysed by nucleoside-diphosphate kinase: MAV_1727.
Step 5: New starting compound: CDP => dCDP. dCDP + Thioredoxin disulfide + H2O <=> Thioredoxin + CDP (R02024, EC 1.17.4.1). Catalysed by ribonucleoside-diphosphate reductase alpha chain: MAV_3919; ribonucleoside-diphosphate reductase beta chain: MAV_3913, MAV_4937.
Step 6: dCDP <=> dCTP. ATP + dCDP <=> ADP + dCTP (R02326, EC 2.7.4.6). Catalysed by nucleoside-diphosphate kinase: MAV_1727.
Step 7: New starting compound: UDP <=> dUDP. dUDP + Thioredoxin disulfide + H2O <=> Thioredoxin + UDP (R02018, EC 1.17.4.1). Catalysed by ribonucleoside-diphosphate reductase alpha chain: MAV_3919; ribonucleoside-diphosphate reductase beta chain: MAV_3913, MAV_4937.
Step 8: dUDP <=> dUTP. ATP + dUDP <=> ADP + dUTP (R02331, EC 2.7.4.6). Catalysed by nucleoside-diphosphate kinase: MAV_1727.

## Pyrimidine deoxyribonucleotide biosynthesis, UDP => dTTP (module M00938, complete in this genome)
Step 1: UDP <=> dUDP. Reaction R02018 (MAV_3919, MAV_3913, MAV_4937), as in step 7 of module M00053.
Step 2: dUDP <=> dUTP. Reaction R02331 (MAV_1727), as in step 8 of module M00053.
Step 3: dUTP => dUMP. dUTP + H2O <=> dUMP + Diphosphate (R02100, EC 3.6.1.23). Catalysed by dUTP diphosphatase: MAV_3589.
Step 4: dUMP => dTMP. dUMP + 5,10-Methylenetetrahydrofolate <=> Dihydrofolate + dTMP (R02101, EC 2.1.1.45). Catalysed by thymidylate synthase: thyA (MAV_3652). Alternatively: 5,10-Methylenetetrahydrofolate + dUMP + NADPH + H+ <=> Tetrahydrofolate + dTMP + NADP+ (R06613, EC 2.1.1.148). Catalysed by thymidylate synthase (FAD): thyX (MAV_3645).
Step 5: dTMP => dTDP. ATP + dTMP <=> ADP + dTDP (R02094, EC 2.7.4.9). Catalysed by dTMP kinase: MAV_4210.
Step 6: dTDP <=> dTTP. ATP + dTDP <=> ADP + dTTP (R02093, EC 2.7.4.6). Catalysed by nucleoside-diphosphate kinase: MAV_1727.

## Guanine ribonucleotide biosynthesis, IMP => GDP,GTP (module M00050, complete in this genome)
Step 1: IMP => Xanthosine 5'-phosphate. IMP + NAD+ + H2O <=> Xanthosine 5'-phosphate + NADH + H+ (R01130, EC 1.1.1.205). Catalysed by IMP dehydrogenase: MAV_4355, guaB (MAV_4356).
Step 2: Xanthosine 5'-phosphate => GMP. ATP + Xanthosine 5'-phosphate + Ammonia <=> AMP + Diphosphate + GMP (R01230, EC 6.3.5.2). Catalysed by GMP synthase (glutamine-hydrolysing): MAV_4348. Alternatively: ATP + Xanthosine 5'-phosphate + L-Glutamine + H2O <=> AMP + Diphosphate + GMP + L-Glutamate (R01231, EC 6.3.5.2). Catalysed by GMP synthase (glutamine-hydrolysing): MAV_4348.
Step 3: GMP <=> GDP. ATP + GMP <=> ADP + GDP (R00332, EC 2.7.4.8). Catalysed by guanylate kinase: MAV_3385.
Step 4: GDP <=> GTP. ATP + GDP <=> ADP + GTP (R00330, EC 2.7.4.6). Catalysed by nucleoside-diphosphate kinase: MAV_1727.

## Pyrimidine ribonucleotide biosynthesis, UMP => UDP/UTP,CDP/CTP (module M00052, complete in this genome)
Step 1: UMP <=> UDP. ATP + UMP <=> ADP + UDP (R00158, EC 2.7.4.22). Catalysed by uridylate kinase: pyrH (MAV_3733).
Step 2: UDP <=> UTP. ATP + UDP <=> ADP + UTP (R00156, EC 2.7.4.6). Catalysed by nucleoside-diphosphate kinase: MAV_1727.
Step 3: UTP => CTP. ATP + UTP + Ammonia <=> ADP + Orthophosphate + CTP (R00571, EC 6.3.4.2). Catalysed by CTP synthase: pyrG (MAV_3072). Alternatively: ATP + UTP + L-Glutamine + H2O <=> ADP + Orthophosphate + CTP + L-Glutamate (R00573, EC 6.3.4.2). Catalysed by CTP synthase: pyrG.
Step 4: CTP <=> CDP. ATP + CDP <=> ADP + CTP (R00570, EC 2.7.4.6). Catalysed by nucleoside-diphosphate kinase: MAV_1727.

## Adenine ribonucleotide biosynthesis, IMP => ADP,ATP (module M00049, complete in this genome)
Step 1: IMP => N6-(1,2-Dicarboxyethyl)-AMP. GTP + IMP + L-Aspartate <=> GDP + Orthophosphate + N6-(1,2-Dicarboxyethyl)-AMP (R01135, EC 6.3.4.4). Catalysed by adenylosuccinate synthase: purA (MAV_4777).
Step 2: N6-(1,2-Dicarboxyethyl)-AMP => AMP. N6-(1,2-Dicarboxyethyl)-AMP <=> Fumarate + AMP (R01083, EC 4.3.2.2). Catalysed by adenylosuccinate lyase: purB (MAV_0722).
Step 3: AMP <=> ADP. ATP + AMP <=> 2 ADP (R00127, EC 2.7.4.3). Catalysed by adenylate kinase: MAV_4433.
Step 4: ADP <=> ATP. ATP + NDP <=> ADP + Nucleoside triphosphate (R00331, EC 2.7.4.6). Catalysed by nucleoside-diphosphate kinase: MAV_1727.

## Further reactions
Adenosine => Inosine. Adenosine + H2O <=> Inosine + Ammonia (R01560, EC 3.5.4.4). Catalysed by adenosine deaminase: add (MAV_4294); purine-nucleoside/S-methyl-5'-thioadenosine phosphorylase / adenosine deaminase: MAV_2341.
Inosine <=> Hypoxanthine. Inosine + Orthophosphate <=> Hypoxanthine + alpha-D-Ribose 1-phosphate (R01863, EC 2.4.2.1). Catalysed by purine-nucleoside phosphorylase: MAV_4284; purine-nucleoside/S-methyl-5'-thioadenosine phosphorylase / adenosine deaminase: MAV_2341.
Guanosine <=> Guanine. Guanosine + Orthophosphate <=> Guanine + alpha-D-Ribose 1-phosphate (R02147, EC 2.4.2.1). Catalysed by purine-nucleoside phosphorylase: MAV_4284; purine-nucleoside/S-methyl-5'-thioadenosine phosphorylase / adenosine deaminase: MAV_2341.
Adenine <=> AMP. AMP + Diphosphate <=> Adenine + 5-Phospho-alpha-D-ribose 1-diphosphate (R00190, EC 2.4.2.7). Catalysed by adenine phosphoribosyltransferase: MAV_3465.
Hypoxanthine => IMP. IMP + Diphosphate <=> Hypoxanthine + 5-Phospho-alpha-D-ribose 1-diphosphate (R01132, EC 2.4.2.8). Catalysed by hypoxanthine phosphoribosyltransferase: hpt (MAV_0532).
GMP => IMP. IMP + Ammonia + NADP+ <=> GMP + NADPH + H+ (R01134, EC 1.7.1.7). Catalysed by GMP reductase: MAV_2872.
dGTP => Deoxyguanosine. dGTP + H2O <=> Deoxyguanosine + Triphosphate (R01856, EC 3.1.5.1). Catalysed by dGTPase: MAV_2042.
Deoxyguanosine <=> Guanine. Deoxyguanosine + Orthophosphate <=> Guanine + 2-Deoxy-D-ribose 1-phosphate (R01969, EC 2.4.2.1). Catalysed by purine-nucleoside phosphorylase: MAV_4284.
Guanine => GMP. GMP + Diphosphate <=> Guanine + 5-Phospho-alpha-D-ribose 1-diphosphate (R01229, EC 2.4.2.8). Catalysed by hypoxanthine phosphoribosyltransferase: hpt.
dGMP <=> dGDP. ATP + dGMP <=> ADP + dGDP (R02090, EC 2.7.4.8). Catalysed by guanylate kinase: MAV_3385.
Uracil => UMP. UMP + Diphosphate <=> Uracil + 5-Phospho-alpha-D-ribose 1-diphosphate (R00966, EC 2.4.2.9). Catalysed by uracil phosphoribosyltransferase: MAV_4285; pyrimidine operon attenuation protein / uracil phosphoribosyltransferase: MAV_3394.
CMP <=> CDP. ATP + CMP <=> ADP + CDP (R00512, EC 2.7.4.25). Catalysed by CMP/dCMP kinase: cmk (MAV_3064).
Cytidine => Uridine. Cytidine + H2O <=> Uridine + Ammonia (R01878, EC 3.5.4.5). Catalysed by cytidine deaminase: cdd (MAV_4296).
dUMP => dUDP. ATP + dUMP <=> ADP + dUDP (R02098, EC 2.7.4.9). Catalysed by dTMP kinase: MAV_4210.
dCMP <=> dCDP. ATP + dCMP <=> ADP + dCDP (R01665, EC 2.7.4.25). Catalysed by CMP/dCMP kinase: cmk.
Deoxycytidine => Deoxyuridine. Deoxycytidine + H2O <=> Deoxyuridine + Ammonia (R02485, EC 3.5.4.5). Catalysed by cytidine deaminase: cdd.
dCTP => dUTP. dCTP + H2O <=> dUTP + Ammonia (R02325, EC 3.5.4.13). Catalysed by dCTP deaminase: dcd (MAV_4828).
Thymidine <=> Thymine. Thymidine + Orthophosphate <=> Thymine + 2-Deoxy-D-ribose 1-phosphate (R01570, EC 2.4.2.4). Catalysed by thymidine phosphorylase: MAV_4295.
dTTP => dTMP. dTTP + H2O <=> dTMP + Diphosphate (R11323, EC 3.6.1.9, 3.6.1.-). Catalysed by nucleoside triphosphate diphosphatase: MAV_1162; nucleoside triphosphate pyrophosphatase: maf (MAV_4252).
Inosine => Hypoxanthine. Inosine + H2O <=> Hypoxanthine + D-Ribose (R01770, EC 3.2.2.1). Catalysed by purine nucleosidase: MAV_4342.
Adenosine <=> AMP. ATP + Adenosine <=> ADP + AMP (R00185, EC 2.7.1.20). Catalysed by adenosine kinase: MAV_2289.
Adenosine => Adenine. Adenosine + H2O <=> Adenine + D-Ribose (R01245, EC 3.2.2.1). Catalysed by purine nucleosidase: MAV_4342.
Adenosine <=> Adenine. Adenosine + Orthophosphate <=> Adenine + alpha-D-Ribose 1-phosphate (R01561, EC 2.4.2.1). Catalysed by purine-nucleoside phosphorylase: MAV_4284; purine-nucleoside/S-methyl-5'-thioadenosine phosphorylase / adenosine deaminase: MAV_2341.
Xanthine => Xanthosine 5'-phosphate. Xanthosine 5'-phosphate + Diphosphate <=> Xanthine + 5-Phospho-alpha-D-ribose 1-diphosphate (R02142, EC 2.4.2.8). Catalysed by hypoxanthine phosphoribosyltransferase: hpt.
Xanthosine => Xanthine. Xanthosine + H2O <=> Xanthine + D-Ribose (R02143, EC 3.2.2.1). Catalysed by purine nucleosidase: MAV_4342.
Xanthosine <=> Xanthine. Xanthosine + Orthophosphate <=> Xanthine + alpha-D-Ribose 1-phosphate (R02297, EC 2.4.2.1). Catalysed by purine-nucleoside phosphorylase: MAV_4284.
ATP => AMP. ATP + H2O <=> AMP + Diphosphate (R00087, EC 3.6.1.9). Catalysed by nucleoside triphosphate diphosphatase: MAV_1162.
GTP => GMP. GTP + H2O <=> GMP + Diphosphate (R00426, EC 3.6.1.9). Catalysed by nucleoside triphosphate diphosphatase: MAV_1162.
UTP => UMP. UTP + H2O <=> UMP + Diphosphate (R00662, EC 3.6.1.9, 3.6.1.-). Catalysed by nucleoside triphosphate diphosphatase: MAV_1162; nucleoside triphosphate pyrophosphatase: maf.
CTP => CMP. CTP + H2O <=> CMP + Diphosphate (R00515, EC 3.6.1.9, 3.6.1.-). Catalysed by nucleoside triphosphate diphosphatase: MAV_1162; nucleoside triphosphate pyrophosphatase: maf.
Guanosine => Guanine. Guanosine + H2O <=> Guanine + D-Ribose (R01677, EC 3.2.2.1). Catalysed by purine nucleosidase: MAV_4342.
XTP => Xanthosine 5'-phosphate. XTP + H2O <=> Xanthosine 5'-phosphate + Diphosphate (R02720, EC 3.6.1.66). Catalysed by XTP/dITP diphosphohydrolase: rdgB (MAV_1558).
dIDP <=> dITP. ATP + dIDP <=> ADP + dITP (R03530, EC 2.7.4.6). Catalysed by nucleoside-diphosphate kinase: MAV_1727.
dITP => 2'-Deoxyinosine 5'-phosphate. dITP + H2O <=> 2'-Deoxyinosine 5'-phosphate + Diphosphate (R03531, EC 3.6.1.66). Catalysed by XTP/dITP diphosphohydrolase: rdgB.
Deoxyinosine <=> Hypoxanthine. Deoxyinosine + Orthophosphate <=> Hypoxanthine + 2-Deoxy-D-ribose 1-phosphate (R02748, EC 2.4.2.1). Catalysed by purine-nucleoside phosphorylase: MAV_4284.
IDP <=> ITP. ATP + IDP <=> ADP + ITP (R00722, EC 2.7.4.6). Catalysed by nucleoside-diphosphate kinase: MAV_1727.
dAMP <=> dADP. ATP + dAMP <=> ADP + dADP (R01547, EC 2.7.4.3). Catalysed by adenylate kinase: MAV_4433.
Deoxyadenosine => Deoxyinosine. Deoxyadenosine + H2O <=> Deoxyinosine + Ammonia (R02556, EC 3.5.4.4). Catalysed by adenosine deaminase: add.
Deoxyadenosine <=> Adenine. Deoxyadenosine + Orthophosphate <=> Adenine + 2-Deoxy-D-ribose 1-phosphate (R02557, EC 2.4.2.1). Catalysed by purine-nucleoside phosphorylase: MAV_4284.

## Modules complete in this genome
Adenine ribonucleotide biosynthesis, IMP => ADP,ATP (M00049)
Guanine ribonucleotide biosynthesis, IMP => GDP,GTP (M00050)
Pyrimidine ribonucleotide biosynthesis, UMP => UDP/UTP,CDP/CTP (M00052)
Deoxyribonucleotide biosynthesis, ADP/GDP/CDP/UDP => dATP/dGTP/dCTP/dUTP (M00053)
Pyrimidine deoxyribonucleotide biosynthesis, UDP => dTTP (M00938)
